Merdicola_sp001915925_corn_gapFilled_adapted (ParkinsonLab/Chicken_microbiome): UDP-N-acetylmuramoyl-pentapeptide biosynthesis II (lysine-containing)
Organism: an organism or community that the file does not name
9 reactions and 8 genes.

1. Phosphoenolpyruvate:UDP-N-acetyl-D-glucosamine 1-carboxyvinyl-transferase, EC 2.5.1.7
   Phosphoenolpyruvate + UDP-N-acetylglucosamine -> Phosphate + UDP-N-acetylglucosamine enolpyruvate  (cytosol)
   Genes: k141_506_2776_4035
   KEGG R00660; MetaNetX MNXR105032

2. UDP-N-acetylmuramate:NADP+ oxidoreductase, EC 1.3.1.98, 1.1.1.158
   H+ + NADH + UDP-N-acetylglucosamine enolpyruvate -> NAD + UDP-MurNAc  (cytosol)
   Genes: k141_152_1834_2739
   MetaNetX MNXR108012

3. UDP-N-acetylmuramate:L-alanine ligase (ADP-forming), EC 6.3.2.8
   ATP + L-Alanine + UDP-MurNAc -> Phosphate + H+ + ADP + UDP-N-acetylmuramoyl-L-alanine  (cytosol)
   Genes: k141_432_27576_26221
   MetaNetX MNXR105039

4. UDP-N-acetylmuramoyl-L-alanine:D-glutamate ligase(ADP-forming), EC 6.3.2.9
   ATP + D-Glutamate + UDP-N-acetylmuramoyl-L-alanine -> Phosphate + H+ + ADP + UDP-N-acetylmuramoyl-L-alanyl-D-glutamate  (cytosol)
   Genes: k141_199_2562_1222
   KEGG R02783; MetaNetX MNXR105038

5. UDP-N-acetylmuramoyl-L-alanyl-D-glutamate:L-lysine gamma-ligase (ADP-forming), EC 6.3.2.7
   ATP + L-Lysine + UDP-N-acetylmuramoyl-L-alanyl-D-glutamate -> Phosphate + H+ + ADP + UDP-N-acetylmuramoyl-L-alanyl-D-glutamyl-L-lysine  (cytosol)
   Genes: k141_270_1_1401 or k141_587_5095_6573

6. UDP-N-acetylmuramoyl-L-alanyl-D-glutamyl-L-lysine:alanyl-D-alanine ligase (ADP-forming), EC 6.3.2.10
   ATP + Ala-Ala + UDP-N-acetylmuramoyl-L-alanyl-D-glutamyl-L-lysine -> Phosphate + H+ + ADP + UDP-N-acetylmuramoyl-L-alanyl-D-glutamyl-L-lysyl-D-alanyl-D-alanine  (cytosol)
   Genes: k141_719_4226_3015

7. UDP-N-acetylmuramate:NADP+ oxidoreductase, EC 1.3.1.98, 1.1.1.158
   H+ + NADPH + UDP-N-acetylglucosamine enolpyruvate -> NADP + UDP-MurNAc  (cytosol)
   Genes: k141_152_1834_2739
   MetaNetX MNXR105041

8. D-AlanineD-Alanine ligase (ADP-forming), EC 6.3.2.4
   ATP + 2 D-Alanine -> Phosphate + H+ + ADP + Ala-Ala  (cytosol)
   Genes: k141_719_2837_1788
   KEGG R01150; MetaNetX MNXR95678

9. UDP-N-acetylmuramoyl-L-alanyl-D-glutamyl-meso-2,6-diaminoheptanedioate:D-alanyl-D-alanine ligase(ADP-forming), EC 6.3.2.10
   ATP + Ala-Ala + UDP-N-acetylmuramoyl-L-alanyl-D-gamma-glutamyl-meso-2-6-diaminopimelate -> Phosphate + H+ + ADP + UDP-N-acetylmuramoyl-L-alanyl-D-glutamyl-6-carboxy-L-lysyl-D-alanyl- D-alanine  (cytosol)
   Genes: k141_719_4226_3015
   KEGG R04617; MetaNetX MNXR109004